Metabolic pathways - Arvicanthis niloticus (African grass rat) (part 5 of 14)
KEGG pathway anu01100
Organism: Arvicanthis niloticus (African grass rat) (Eukaryotes > Animals > Mammals > Rodents)
The steps and any description are KEGG's general ones. This genome's genes are matched to them by orthology.

[Glycosaminoglycan biosynthesis, linkage tetrasaccharide (module M00057, complete in this genome)]
(3) (Gal)1 (Xyl)1 (Ser)1 <=> (Gal)2 (Xyl)1 (Ser)1. UDP-D-galactose + G00155 <=> UDP + G00156 (R05927, EC 2.4.1.134). Catalysed by galactosylxylosylprotein 3-beta-galactosyltransferase: B3galt6 (117708571).
(4) (Gal)2 (Xyl)1 (Ser)1 <=> (Gal)2 (GlcA)1 (Xyl)1 (Ser)1. UDP-D-glucuronate + G00156 <=> UDP + G00157 (R05928, EC 2.4.1.135). Catalysed by galactosylgalactosylxylosylprotein 3-beta-glucuronosyltransferase 3: B3gat3 (117698980).

[Histidine degradation, histidine => N-formiminoglutamate => glutamate (module M00045, complete in this genome)]
(1) L-Histidine <=> Urocanate. L-Histidine <=> Urocanate + Ammonia (R01168, EC 4.3.1.3). Catalysed by histidine ammonia-lyase: Hal (117696417), Hal (143436083).
(2) Urocanate <=> 4-Imidazolone-5-propanoate. 4-Imidazolone-5-propanoate <=> Urocanate + H2O (R02914, EC 4.2.1.49). Catalysed by urocanate hydratase: Uroc1 (117715319).
(3) 4-Imidazolone-5-propanoate <=> N-Formimino-L-glutamate. 4-Imidazolone-5-propanoate + H2O <=> N-Formimino-L-glutamate (R02288, EC 3.5.2.7). Catalysed by imidazolonepropionase: Amdhd1 (117696794), Amdhd1 (143436085).
(4) N-Formimino-L-glutamate <=> N-Formyl-L-glutamate. Reaction R02286. No gene is listed for this step.
(5) N-Formyl-L-glutamate <=> L-Glutamate. Reaction R00525. No gene is listed for this step.
- Alternative to steps 4-5: N-Formimino-L-glutamate <=> L-Glutamate. 5-Formiminotetrahydrofolate + L-Glutamate <=> Tetrahydrofolate + N-Formimino-L-glutamate (R02287, EC 2.1.2.5). Catalysed by glutamate formiminotransferase / formiminotetrahydrofolate cyclodeaminase: Ftcd (117724765).

[Glycine cleavage system (module M00621, complete in this genome)]
(1) Glycine + Lipoylprotein <=> [Protein]-S8-aminomethyldihydrolipoyllysine + CO2 (R03425, EC 1.4.4.2). Catalysed by glycine cleavage system P protein (glycine dehydrogenase): Gldc (117719482).
(2) [Protein]-S8-aminomethyldihydrolipoyllysine + Tetrahydrofolate <=> Dihydrolipoylprotein + 5,10-Methylenetetrahydrofolate + Ammonia (R04125, EC 2.1.2.10). Catalysed by glycine cleavage system T protein (aminomethyltransferase): Amt (117693462).
(3) Dihydrolipoylprotein <=> Lipoylprotein. Dihydrolipoylprotein + NAD+ <=> Lipoylprotein + NADH + H+ (R03815, EC 1.8.1.4). Catalysed by dihydrolipoyl dehydrogenase: Dld.
(4) From the substrate of step 2: Glycine + Tetrahydrofolate <=> Ammonia + 5,10-Methylenetetrahydrofolate. Glycine + Tetrahydrofolate + NAD+ <=> 5,10-Methylenetetrahydrofolate + Ammonia + CO2 + NADH + H+ (R01221, EC 1.4.1.27). Catalysed by glycine cleavage system P protein (glycine dehydrogenase): Gldc; dihydrolipoyl dehydrogenase: Dld; glycine cleavage system T protein (aminomethyltransferase): Amt; glycine cleavage system H protein: Gcsh (117722867).

[Galactose degradation, Leloir pathway, galactose => alpha-D-glucose-1P (module M00632, complete in this genome)]
(1) D-Galactose <=> alpha-D-Galactose (R10619, EC 5.1.3.3). Catalysed by aldose 1-epimerase: Galm (117717226), 117721729.
(2) alpha-D-Galactose <=> alpha-D-Galactose 1-phosphate. ATP + alpha-D-Galactose <=> ADP + alpha-D-Galactose 1-phosphate (R01092, EC 2.7.1.6). Catalysed by galactokinase: Galk1 (117709989).
(3) alpha-D-Galactose 1-phosphate + UDP-glucose <=> UDP-alpha-D-galactose + D-Glucose 1-phosphate. UDP-glucose + alpha-D-Galactose 1-phosphate <=> D-Glucose 1-phosphate + UDP-alpha-D-galactose (R00955, EC 2.7.7.12). Catalysed by UDPglucose--hexose-1-phosphate uridylyltransferase: Galt (117708313).
(4) UDP-alpha-D-galactose <=> UDP-glucose. UDP-glucose <=> UDP-alpha-D-galactose (R00291, EC 5.1.3.2). Catalysed by UDP-glucose 4-epimerase: Gale (117708601).

[Sulfoglycolipids biosynthesis, ceramide/1-alkyl-2-acylglycerol => sulfatide/seminolipid (module M00067, complete in this genome)]
(1) N-Acylsphingosine <=> Galactosylceramide. UDP-alpha-D-galactose + N-Acylsphingosine <=> UDP + Galactosylceramide (R01500, EC 2.4.1.47). Catalysed by ceramide galactosyltransferase: Ugt8 (117707751).
(2) Galactosylceramide <=> Sulfatide. 3'-Phosphoadenylyl sulfate + Galactosylceramide <=> Adenosine 3',5'-bisphosphate + Sulfatide (R04017, EC 2.8.2.11). Catalysed by galactosylceramide sulfotransferase: Gal3st1 (117712878).
(3) New starting compound: 1-Alkyl-2-acylglycerol <=> Galactosyl-1-alkyl-2-acylglycerol. 1-Alkyl-2-acylglycerol + UDP-alpha-D-galactose <=> Galactosyl-1-alkyl-2-acylglycerol + UDP (R10804, EC 2.4.1.47). Catalysed by ceramide galactosyltransferase: Ugt8.
(4) Galactosyl-1-alkyl-2-acylglycerol <=> Seminolipid. 3'-Phosphoadenylyl sulfate + Galactosyl-1-alkyl-2-acylglycerol <=> Adenosine 3',5'-bisphosphate + Seminolipid (R10805, EC 2.8.2.11). Catalysed by galactosylceramide sulfotransferase: Gal3st1.

[Dermatan sulfate degradation (module M00076, complete in this genome)]
(1) Dermatan sulfate <=> (GalNAc)2 (GlcA)1 (LIdoA)1 (S)3. Reaction R07820. No gene is listed for this step.
(2) (GalNAc)2 (GlcA)1 (LIdoA)1 (S)3 <=> (GalNAc)2 (GlcA)1 (LIdoA)1 (S)2. G13041 + H2O <=> G13042 + Sulfate (R07821, EC 3.1.6.13). Catalysed by iduronate 2-sulfatase: Ids.
(3) (GalNAc)2 (GlcA)1 (LIdoA)1 (S)2 <=> (GalNAc)2 (GlcA)1 (S)2. G13042 + H2O <=> G12336 + L-Iduronic acid (R07822, EC 3.2.1.76). Catalysed by L-iduronidase: Idua.
(4) (GalNAc)2 (GlcA)1 (S)2 <=> (GalNAc)2 (GlcA)1 (S)1. G12336 + H2O <=> G13043 + Sulfate (R07823, EC 3.1.6.12). Catalysed by arylsulfatase B: Arsb (117700476), Arsb (143440396).
(5) (GalNAc)2 (GlcA)1 (S)1 <=> DWA-2. G13043 + H2O <=> DWA-2 + N-Acetylgalactosamine (R07824, EC 3.2.1.35). Catalysed by hyaluronoglucosaminidase: Hyal1 (117693296), Hyal3 (117693298), Hyal2 (117693826), Hyal4 (117720432), 117720857, 117720858, 117720877.

[Fatty acid biosynthesis, initiation (module M00082, complete in this genome)]
(1) Acetyl-CoA <=> Malonyl-CoA. ATP + Acetyl-CoA + HCO3- <=> ADP + Orthophosphate + Malonyl-CoA (R00742, EC 6.4.1.2). Catalysed by acetyl-CoA carboxylase / biotin carboxylase 2: Acacb (117698256), Acacb (143437588); acetyl-CoA carboxylase / biotin carboxylase 1: Acaca (117709906).
(2) Malonyl-CoA <=> Malonyl-[acyl-carrier protein]. Malonyl-CoA + Acyl-carrier protein <=> CoA + Malonyl-[acyl-carrier protein] (R01626, EC 2.3.1.39, 2.3.1.85). Catalysed by [acyl-carrier-protein] S-malonyltransferase: Mcat (117719387); fatty acid synthase, animal type: Fasn.
(3) From the substrate of step 1: Acetyl-CoA <=> Acetyl-[acyl-carrier protein]. Acetyl-CoA + Acyl-carrier protein <=> CoA + Acetyl-[acyl-carrier protein] (R01624, EC 2.3.1.85). Catalysed by fatty acid synthase, animal type: Fasn.
(4) Acetyl-[acyl-carrier protein] + Malonyl-[acyl-carrier protein] <=> Acetoacetyl-[acp]. Reaction R04355 (Fasn, Oxsm), as in step 1 of module M00083.

[Triacylglycerol biosynthesis (module M00089, complete in this genome)]
(1) sn-Glycerol 3-phosphate <=> 1-Acyl-sn-glycerol 3-phosphate. sn-Glycerol 3-phosphate + Acyl-CoA <=> 1-Acyl-sn-glycerol 3-phosphate + CoA (R00851, EC 2.3.1.15). Catalysed by glycerol-3-phosphate O-acyltransferase 1/2: Gpat2 (117703913), Gpam (117710700); glycerol-3-phosphate O-acyltransferase 3/4: Gpat3 (117699765), Gpat4 (117721288), Gpat3 (143439798).
(2) 1-Acyl-sn-glycerol 3-phosphate <=> Phosphatidate. Phosphatidate + CoA <=> 1-Acyl-sn-glycerol 3-phosphate + Acyl-CoA (R02241, EC 2.3.1.51). Catalysed by lysophosphatidate acyltransferase: Agpat2 (117711118), Agpat1 (117724840); lysocardiolipin and lysophospholipid acyltransferase: Lclat1 (117717190); lysophospholipid acyltransferase 1/2: Mboat1 (117714033), Mboat2 (117717306); lysophosphatidic acid acyltransferase / lysophosphatidylinositol acyltransferase: Agpat4 (117700049), Agpat3 (117724567), Agpat4 (143440038); lysophosphatidiate acyltransferase: Agpat5 (117721787).
(3) Phosphatidate <=> 1,2-Diacyl-sn-glycerol. Phosphatidate + H2O <=> 1,2-Diacyl-sn-glycerol + Orthophosphate (R02239, EC 3.1.3.4). Catalysed by phospholipid phosphatase: Plpp2 (117696280), Plpp3 (117708548), Plpp1 (117723770), Plpp2 (143435901); phosphatidate phosphatase LPIN: Lpin2 (117693195), Lpin3 (117703561), Lpin1 (117716803).
(4) 1,2-Diacyl-sn-glycerol <=> Triacylglycerol. Triacylglycerol + CoA <=> 1,2-Diacyl-sn-glycerol + Acyl-CoA (R02251, EC 2.3.1.20). Catalysed by diacylglycerol O-acyltransferase 1: Dgat1 (117718503); diacylglycerol O-acyltransferase 2: Dgat2 (117696383).

[UDP-GlcNAc biosynthesis, eukaryotes, Fru-6P => UDP-GlcNAc (module M00892, complete in this genome)]
(1) D-Fructose 6-phosphate <=> D-Glucosamine 6-phosphate. L-Glutamine + D-Fructose 6-phosphate <=> L-Glutamate + D-Glucosamine 6-phosphate (R00768, EC 2.6.1.16). Catalysed by glutamine---fructose-6-phosphate transaminase (isomerizing): Gfpt2 (117711169), Gfpt1 (117714875).
(2) D-Glucosamine 6-phosphate <=> N-Acetyl-D-glucosamine 6-phosphate. Acetyl-CoA + D-Glucosamine 6-phosphate <=> CoA + N-Acetyl-D-glucosamine 6-phosphate (R02058, EC 2.3.1.4). Catalysed by glucosamine-phosphate N-acetyltransferase: Gnpnat1 (117705219).
(3) N-Acetyl-D-glucosamine 6-phosphate <=> N-Acetyl-alpha-D-glucosamine 1-phosphate (R08193, EC 5.4.2.3). Catalysed by phosphoacetylglucosamine mutase: Pgm3 (117693851).
(4) N-Acetyl-alpha-D-glucosamine 1-phosphate <=> UDP-N-acetyl-alpha-D-glucosamine. UTP + N-Acetyl-alpha-D-glucosamine 1-phosphate <=> Diphosphate + UDP-N-acetyl-alpha-D-glucosamine (R00416, EC 2.7.7.23). Catalysed by UDP-N-acetylglucosamine/UDP-N-acetylgalactosamine diphosphorylase: Uap1l1 (117710648), Uap1 (117716362).

[Proline metabolism (module M00972, complete in this genome)]
(1) L-Ornithine <=> L-Glutamate 5-semialdehyde. L-Ornithine + 2-Oxoglutarate <=> L-Glutamate 5-semialdehyde + L-Glutamate (R00667, EC 2.6.1.13). Catalysed by ornithine--oxo-acid transaminase: Oat (117717890).
(2) L-Glutamate 5-semialdehyde <=> (S)-1-Pyrroline-5-carboxylate. L-Glutamate 5-semialdehyde <=> (S)-1-Pyrroline-5-carboxylate + H2O (R03314). Non-enzymatic.
(3) (S)-1-Pyrroline-5-carboxylate <=> L-Proline. L-Proline + NAD+ <=> (S)-1-Pyrroline-5-carboxylate + NADH + H+ (R01248, EC 1.5.1.2). Catalysed by pyrroline-5-carboxylate reductase: Pycr1 (117709930), Pycr3 (117718664), Pycr2 (117721996). Alternatively: L-Proline + NADP+ <=> (S)-1-Pyrroline-5-carboxylate + NADPH + H+ (R01251, EC 1.5.1.2). Catalysed by pyrroline-5-carboxylate reductase: Pycr1, Pycr3, Pycr2.
(4) L-Proline <=> (S)-1-Pyrroline-5-carboxylate. L-Proline + Quinone <=> (S)-1-Pyrroline-5-carboxylate + Hydroquinone (R01253, EC 1.5.5.2). Catalysed by proline dehydrogenase: Prodh (117717720).

[GPI-anchor remodeling (module M00983, complete in this genome)]
(1) C22970 <=> C22971. C22970 + H2O <=> C22971 + Hexadecanoic acid (R13398, EC 3.-.-.-). Catalysed by GPI inositol-deacylase: Pgap1 (117705364).
(2) C22971 <=> C22963. C22971 + H2O <=> C22963 + Ethanolamine phosphate (R13399, EC 3.1.-.-). Catalysed by ethanolamine phosphate phosphodiesterase: Mppe1 (117720111).
(3) C22963 <=> C22964. C22963 + H2O <=> C22964 + Unsaturated fatty acid (R13394, EC 3.1.1.-). Catalysed by post-GPI attachment to proteins factor 3: Pgap3 (117709921).
(4) C22964 <=> C22965. C22964 + Stearoyl-CoA <=> C22965 + CoA (R13396, EC 2.3.1.-). Catalysed by post-GPI attachment to proteins factor 2: Pgap2 (117709278).

[Serine biosynthesis, glycerate-3P => serine (module M00020, complete in this genome)]
(1) 3-Phospho-D-glycerate <=> 3-Phosphonooxypyruvate. 3-Phospho-D-glycerate + NAD+ <=> 3-Phosphonooxypyruvate + NADH + H+ (R01513, EC 1.1.1.95). Catalysed by D-3-phosphoglycerate dehydrogenase / 2-oxoglutarate reductase: Phgdh (117707063).
(2) 3-Phosphonooxypyruvate <=> O-Phospho-L-serine. O-Phospho-L-serine + 2-Oxoglutarate <=> 3-Phosphonooxypyruvate + L-Glutamate (R04173, EC 2.6.1.52). Catalysed by phosphoserine aminotransferase: 117703679, Psat1 (117721371).
(3) O-Phospho-L-serine <=> L-Serine. O-Phospho-L-serine + H2O <=> L-Serine + Orthophosphate (R00582, EC 3.1.3.3). Catalysed by phosphoserine phosphatase: Psph (117697759), Psph (143437841).

[GABA (gamma-Aminobutyrate) shunt (module M00027, complete in this genome)]
(1) L-Glutamate <=> 4-Aminobutanoate. L-Glutamate <=> 4-Aminobutanoate + CO2 (R00261, EC 4.1.1.15). Catalysed by glutamate decarboxylase: Gad1 (117703483), Gad2 (117713833).
(2) 4-Aminobutanoate <=> Succinate semialdehyde. 4-Aminobutanoate + 2-Oxoglutarate <=> Succinate semialdehyde + L-Glutamate (R01648, EC 2.6.1.19). Catalysed by 4-aminobutyrate aminotransferase / (S)-3-amino-2-methylpropionate transaminase: Abat (117711042).
(3) Succinate semialdehyde <=> Succinate. Succinate semialdehyde + NAD+ + H2O <=> Succinate + NADH + H+ (R00713, EC 1.2.1.24). Catalysed by succinate-semialdehyde dehydrogenase: Aldh5a1 (117714056).

[C10-C20 isoprenoid biosynthesis, non-plant eukaryotes (module M00367, complete in this genome)]
(1) Dimethylallyl diphosphate + Isopentenyl diphosphate <=> Geranyl diphosphate. Dimethylallyl diphosphate + Isopentenyl diphosphate <=> Diphosphate + Geranyl diphosphate (R01658, EC 2.5.1.1). Catalysed by farnesyl diphosphate synthase: Fdps (117707311); geranylgeranyl diphosphate synthase, type III: Ggps1 (117713624).
(2) Geranyl diphosphate + Isopentenyl diphosphate <=> trans,trans-Farnesyl diphosphate. Geranyl diphosphate + Isopentenyl diphosphate <=> Diphosphate + trans,trans-Farnesyl diphosphate (R02003, EC 2.5.1.10). Catalysed by farnesyl diphosphate synthase: Fdps; geranylgeranyl diphosphate synthase, type III: Ggps1.
(3) trans,trans-Farnesyl diphosphate + Isopentenyl diphosphate <=> Geranylgeranyl diphosphate. trans,trans-Farnesyl diphosphate + Isopentenyl diphosphate <=> Diphosphate + Geranylgeranyl diphosphate (R02061, EC 2.5.1.29). Catalysed by geranylgeranyl diphosphate synthase, type III: Ggps1.

[Inositol phosphate metabolism, Ins(1,3,4)P3 => phytate (module M00132, complete in this genome)]
(1) 1D-myo-Inositol 1,3,4-trisphosphate <=> 1D-myo-Inositol 1,3,4,6-tetrakisphosphate. ATP + 1D-myo-Inositol 1,3,4-trisphosphate <=> ADP + 1D-myo-Inositol 1,3,4,6-tetrakisphosphate (R03429, EC 2.7.1.159). Catalysed by inositol-1,3,4-trisphosphate 5/6-kinase / inositol-tetrakisphosphate 1-kinase: Itpk1 (143436852).
(2) 1D-myo-Inositol 1,3,4,6-tetrakisphosphate <=> 1D-myo-Inositol 1,3,4,5,6-pentakisphosphate. ATP + 1D-myo-Inositol 1,3,4,6-tetrakisphosphate <=> ADP + 1D-myo-Inositol 1,3,4,5,6-pentakisphosphate (R03478, EC 2.7.1.140). Catalysed by inositol-polyphosphate multikinase: Ipmk (117724426).
(3) 1D-myo-Inositol 1,3,4,5,6-pentakisphosphate <=> Phytic acid. Phytic acid + ADP <=> 1D-myo-Inositol 1,3,4,5,6-pentakisphosphate + ATP (R05202, EC 2.7.1.158). Catalysed by inositol-pentakisphosphate 2-kinase: Ippk (117713451).

[Glycosaminoglycan biosynthesis, chondroitin sulfate backbone (module M00058, complete in this genome)]
(1) (Gal)2 (GlcA)1 (Xyl)1 (Ser)1 <=> (Gal)2 (GalNAc)1 (GlcA)1 (Xyl)1 (Ser)1. UDP-N-acetyl-D-galactosamine + G00157 <=> UDP + G00158 (R05929, EC 2.4.1.174). Catalysed by chondroitin sulfate N-acetylgalactosaminyltransferase 1/2: Csgalnact2 (117715225), Csgalnact1 (117722009).
(2) (Gal)2 (GalNAc)1 (GlcA)1 (Xyl)1 (Ser)1 <=> (Gal)2 (GalNAc)1 (GlcA)2 (Xyl)1 (Ser)1. UDP-D-glucuronate + G00158 <=> UDP + G00159 (R05931, EC 2.4.1.226). Catalysed by chondroitin polymerizing factor: Chpf (117705283); chondroitin polymerizing factor 2: Chpf2 (117720349); chondroitin sulfate synthase: Chsy3 (117719512), Chsy1 (117722168).
(3) (Gal)2 (GalNAc)1 (GlcA)2 (Xyl)1 (Ser)1 <=> (Gal)2 (GalNAc)2 (GlcA)2 (Xyl)1 (Ser)1. UDP-N-acetyl-D-galactosamine + G00159 <=> UDP + G00160 (R05932, EC 2.4.1.175). Catalysed by chondroitin polymerizing factor: Chpf; chondroitin sulfate synthase: Chsy3, Chsy1.

[Glycosaminoglycan biosynthesis, heparan sulfate backbone (module M00059, complete in this genome)]
(1) (Gal)2 (GlcA)1 (Xyl)1 (Ser)1 <=> (Gal)2 (GlcA)1 (GlcNAc)1 (Xyl)1 (Ser)1. UDP-N-acetyl-D-glucosamine + G00157 <=> UDP + G00162 (R05930, EC 2.4.1.223). Catalysed by alpha-1,4-N-acetylglucosaminyltransferase EXTL2: Extl2 (117707740); alpha-1,4-N-acetylglucosaminyltransferase EXTL3: Extl3 (117705250).
(2) (Gal)2 (GlcA)1 (GlcNAc)1 (Xyl)1 (Ser)1 <=> (Gal)2 (GlcA)2 (GlcNAc)1 (Xyl)1 (Ser)1. UDP-D-glucuronate + G00162 <=> UDP + G00163 (R05935, EC 2.4.1.225). Catalysed by glucuronyl/N-acetylglucosaminyl transferase EXT2: Ext2 (117703415).
(3) (Gal)2 (GlcA)2 (GlcNAc)1 (Xyl)1 (Ser)1 <=> (Gal)2 (GlcA)2 (GlcNAc)2 (Xyl)1 (Ser)1. UDP-N-acetyl-D-glucosamine + G00163 <=> UDP + G00164 (R05936, EC 2.4.1.224). Catalysed by alpha-1,4-N-acetylglucosaminyltransferase EXTL1: Extl1 (117708283); alpha-1,4-N-acetylglucosaminyltransferase EXTL3: Extl3.

[Creatine pathway (module M00047, complete in this genome)]
(1) L-Arginine <=> Guanidinoacetate. L-Arginine + Glycine <=> L-Ornithine + Guanidinoacetate (R00565, EC 2.1.4.1). Catalysed by glycine amidinotransferase: Gatm (117703474).
(2) Guanidinoacetate <=> Creatine. S-Adenosyl-L-methionine + Guanidinoacetate <=> S-Adenosyl-L-homocysteine + Creatine (R01883, EC 2.1.1.2). Catalysed by guanidinoacetate N-methyltransferase: Gamt (117696447), Gamt (143435856).
(3) Creatine <=> Phosphocreatine. ATP + Creatine <=> ADP + Phosphocreatine (R01881, EC 2.7.3.2). Catalysed by creatine kinase: Ckb (117697265), 117702698, Ckb (143436742), Ckmt2 (143440382); creatine kinase M-type: Ckm (117699263).
(4) Phosphocreatine <=> Creatinine. Phosphocreatine <=> Creatinine + Orthophosphate (R07420). Non-enzymatic.

[Conjugated bile acid biosynthesis, cholate => taurocholate/glycocholate (module M00106, complete in this genome)]
(1) Cholic acid <=> Choloyl-CoA. ATP + Cholic acid + CoA <=> AMP + Diphosphate + Choloyl-CoA (R02794, EC 6.2.1.7). Catalysed by solute carrier family 27 (fatty acid transporter), member 5: Slc27a5 (117700681), Slc27a5 (143440733).
(2) Choloyl-CoA <=> Taurocholate. Choloyl-CoA + Taurine <=> CoA + Taurocholate (R03720, EC 2.3.1.65). Catalysed by bile acid-CoA:amino acid N-acyltransferase: 117708778, 117709136, 117709479, 117709552.
(3) From the product of step 1: Choloyl-CoA <=> Glycocholate. Choloyl-CoA + Glycine <=> CoA + Glycocholate (R03718, EC 2.3.1.65). Catalysed by bile acid-CoA:amino acid N-acyltransferase: 117708778, 117709136, 117709479, 117709552.

[Proline biosynthesis, glutamate => proline (module M00015, complete in this genome)]
(1) L-Glutamate <=> L-Glutamyl 5-phosphate. ATP + L-Glutamate <=> ADP + L-Glutamyl 5-phosphate (R00239, EC 2.7.2.11). Catalysed by delta-1-pyrroline-5-carboxylate synthetase: Aldh18a1 (117710562).
(2) L-Glutamyl 5-phosphate <=> L-Glutamate 5-semialdehyde. L-Glutamate 5-semialdehyde + Orthophosphate + NADP+ <=> L-Glutamyl 5-phosphate + NADPH + H+ (R03313, EC 1.2.1.41). Catalysed by delta-1-pyrroline-5-carboxylate synthetase: Aldh18a1.
(3) L-Glutamate 5-semialdehyde <=> (S)-1-Pyrroline-5-carboxylate. L-Glutamate 5-semialdehyde <=> (S)-1-Pyrroline-5-carboxylate + H2O (R03314). Non-enzymatic.
(4) (S)-1-Pyrroline-5-carboxylate <=> L-Proline. Reaction R01251 (Pycr1, Pycr3, Pycr2), as in step 3 of module M00972.

[Acylglycerol degradation (module M00098, complete in this genome)]
(1) Triacylglycerol <=> 1,2-Diacyl-sn-glycerol. Triacylglycerol + H2O <=> 1,2-Diacyl-sn-glycerol + Fatty acid (R02250, EC 3.1.1.3). Catalysed by bile salt-stimulated lipase: Cel (117704395); patatin-like phospholipase domain-containing protein 3: Pnpla3 (117718952); pancreatic triacylglycerol lipase: 117718645; pancreatic lipase-related protein 1: 117715905; pancreatic lipase-related protein 2: 117719302; gastric triacylglycerol lipase: 117709575; patatin-like phospholipase domain-containing protein 2: Pnpla2 (117709052); hepatic triacylglycerol lipase: Lipc (117699846), Lipc (143439737); endothelial lipase: Lipg (117719927).
(2) 1,2-Diacyl-sn-glycerol <=> 1-Acylglycerol. 1,2-Diacyl-sn-glycerol + H2O <=> 1-Acylglycerol + Fatty acid (R02687, EC 3.1.1.3). Catalysed by bile salt-stimulated lipase: Cel; patatin-like phospholipase domain-containing protein 3: Pnpla3; pancreatic triacylglycerol lipase: 117718645; pancreatic lipase-related protein 1: 117715905; pancreatic lipase-related protein 2: 117719302; gastric triacylglycerol lipase: 117709575; patatin-like phospholipase domain-containing protein 2: Pnpla2; hepatic triacylglycerol lipase: Lipc; endothelial lipase: Lipg.
(3) 1-Acylglycerol <=> Glycerol. 1-Acylglycerol + H2O <=> Glycerol + Fatty acid (R01351, EC 3.1.1.23). Catalysed by acylglycerol lipase: Mgll (117714798); abhydrolase domain-containing protein 16A: Abhd16a (117724352).

[Propanoyl-CoA metabolism, propanoyl-CoA => succinyl-CoA (module M00741, complete in this genome)]
(1) Propanoyl-CoA <=> (S)-Methylmalonyl-CoA. ATP + Propanoyl-CoA + HCO3- <=> ADP + Orthophosphate + (S)-Methylmalonyl-CoA (R01859, EC 6.4.1.3). Catalysed by propionyl-CoA carboxylase alpha subunit: Pcca (117705877); propionyl-CoA carboxylase beta subunit: Pccb (117693633).
(2) (S)-Methylmalonyl-CoA <=> (R)-Methylmalonyl-CoA. (R)-Methylmalonyl-CoA <=> (S)-Methylmalonyl-CoA (R02765, EC 5.1.99.1). Catalysed by methylmalonyl-CoA/ethylmalonyl-CoA epimerase: Mcee (117716406).
(3) (R)-Methylmalonyl-CoA <=> Succinyl-CoA (R00833, EC 5.4.99.2). Catalysed by methylmalonyl-CoA mutase: Mmut (117722300).

[Betaine biosynthesis, choline => betaine (module M00555, complete in this genome)]
(1) Choline <=> Betaine aldehyde. Choline + Acceptor <=> Betaine aldehyde + Reduced acceptor (R01025, EC 1.1.99.1). Catalysed by choline dehydrogenase: Chdh (117705042).
(2) Betaine aldehyde <=> Betaine. Betaine aldehyde + NAD+ + H2O <=> Betaine + NADH + 2 H+ (R02565, EC 1.2.1.8). Catalysed by aldehyde dehydrogenase family 7 member A1: Aldh7a1. Alternatively: Betaine aldehyde + NADP+ + H2O <=> Betaine + NADPH + 2 H+ (R02566, EC 1.2.1.8). Catalysed by aldehyde dehydrogenase family 7 member A1: Aldh7a1.

[Glycosphingolipid biosynthesis, ganglio series, LacCer => GT3 (module M00069, complete in this genome)]
(1) Lactosylceramide <=> GM3. CMP-N-acetylneuraminate + Lactosylceramide <=> CMP + GM3 (R05937, EC 2.4.3.9). Catalysed by lactosylceramide alpha-2,3-sialyltransferase (sialyltransferase 9): St3gal5 (117715659).
(2) GM3 <=> GD3. CMP-N-acetylneuraminate + GM3 <=> CMP + GD3 (R05940, EC 2.4.3.8). Catalysed by alpha-N-acetylneuraminate alpha-2,8-sialyltransferase (sialyltransferase 8A): St8sia1 (117714671).
(3) GD3 <=> GT3. CMP-N-acetylneuraminate + GD3 <=> CMP + GT3 (R05947, EC 2.4.3.8). Catalysed by alpha-N-acetyl-neuraminate alpha-2,8-sialyltransferase (sialyltransferase 8E): St8sia5 (117720159); alpha-N-acetylneuraminate alpha-2,8-sialyltransferase (sialyltransferase 8A): St8sia1.

[Phosphatidylcholine (PC) biosynthesis, choline => PC (module M00090, complete in this genome)]
(1) Choline <=> Choline phosphate. ATP + Choline <=> ADP + Choline phosphate (R01021, EC 2.7.1.32). Catalysed by choline/ethanolamine kinase: Chka (117713409), Chkb (117718599).
(2) Choline phosphate <=> CDP-choline. CTP + Choline phosphate <=> Diphosphate + CDP-choline (R01890, EC 2.7.7.15). Catalysed by choline-phosphate cytidylyltransferase: Pcyt1b (117694814), Pcyt1a (117717760).
(3) CDP-choline <=> Phosphatidylcholine. CDP-choline + 1,2-Diacyl-sn-glycerol <=> CMP + Phosphatidylcholine (R01321, EC 2.7.8.2). Catalysed by diacylglycerol cholinephosphotransferase: Chpt1 (117696274), Chpt1 (143436050); choline/ethanolamine phosphotransferase: Cept1 (117706713).

[Phosphatidylcholine (PC) biosynthesis, PE => PC (module M00091, complete in this genome)]
(1) Phosphatidylethanolamine <=> Phosphatidyl-N-methylethanolamine. S-Adenosyl-L-methionine + Phosphatidylethanolamine <=> S-Adenosyl-L-homocysteine + Phosphatidyl-N-methylethanolamine (R02056, EC 2.1.1.17). Catalysed by phosphatidylethanolamine/phosphatidyl-N-methylethanolamine N-methyltransferase: Pemt (117710967).
(2) Phosphatidyl-N-methylethanolamine <=> Phosphatidyl-N-dimethylethanolamine. S-Adenosyl-L-methionine + Phosphatidyl-N-methylethanolamine <=> S-Adenosyl-L-homocysteine + Phosphatidyl-N-dimethylethanolamine (R03424, EC 2.1.1.71). Catalysed by phosphatidylethanolamine/phosphatidyl-N-methylethanolamine N-methyltransferase: Pemt.
(3) Phosphatidyl-N-dimethylethanolamine <=> Phosphatidylcholine. S-Adenosyl-L-methionine + Phosphatidyl-N-dimethylethanolamine <=> S-Adenosyl-L-homocysteine + Phosphatidylcholine (R01320, EC 2.1.1.71). Catalysed by phosphatidylethanolamine/phosphatidyl-N-methylethanolamine N-methyltransferase: Pemt.

[Phosphatidylethanolamine (PE) biosynthesis, ethanolamine => PE (module M00092, complete in this genome)]
(1) Ethanolamine <=> Ethanolamine phosphate. ATP + Ethanolamine <=> ADP + Ethanolamine phosphate (R01468, EC 2.7.1.82). Catalysed by ethanolamine kinase: Etnk1 (117715640), Etnk2 (117716270); choline/ethanolamine kinase: Chka, Chkb.
(2) Ethanolamine phosphate <=> CDP-ethanolamine. CTP + Ethanolamine phosphate <=> Diphosphate + CDP-ethanolamine (R02038, EC 2.7.7.14). Catalysed by ethanolamine-phosphate cytidylyltransferase: Pcyt2 (117710075).
(3) CDP-ethanolamine <=> Phosphatidylethanolamine. CDP-ethanolamine + 1,2-Diacyl-sn-glycerol <=> CMP + Phosphatidylethanolamine (R02057, EC 2.7.8.1). Catalysed by ethanolaminephosphotransferase: Selenoi (117716962); choline/ethanolamine phosphotransferase: Cept1.

[Glycogen biosynthesis, glucose-1P => glycogen/starch (module M00854, complete in this genome)]
(1) D-Glucose 1-phosphate <=> UDP-glucose. Reaction R00289 (Ugp2), as in step 1 of module M00129.
(2) UDP-glucose <=> Amylose. UDP-glucose + Amylose <=> UDP + Amylose (R00292, EC 2.4.1.11). Catalysed by glycogen synthase: Gys1 (117714877), Gys2 (117715222); glycogenin: Gyg1 (117707703).
(3) From the substrate of step 1: D-Glucose 1-phosphate <=> ADP-glucose. Reaction R00948. No gene is listed for this step.
(4) ADP-glucose <=> Amylose. Reaction R02421. No gene is listed for this step.
(5) Amylose <=> Starch (R02110, EC 2.4.1.18). Catalysed by 1,4-alpha-glucan branching enzyme: Gbe1 (117718057).

[Lipoic acid biosynthesis, animals and bacteria, octanoyl-ACP => dihydrolipoyl-H => dihydrolipoyl-E2 (module M00883, complete in this genome)]
(1) Octanoyl-[acp] <=> [Glycine cleavage system H]-N6-octanoyl-L-lysine. Octanoyl-[acp] + Glycine cleavage system H <=> [Glycine cleavage system H]-N6-octanoyl-L-lysine + Acyl-carrier protein (R12428, EC 2.3.1.181). Catalysed by lipoyl(octanoyl) transferase 2: Lipt2 (117714252).
(2) [Glycine cleavage system H]-N6-octanoyl-L-lysine <=> Dihydrolipoylprotein. [Glycine cleavage system H]-N6-octanoyl-L-lysine + [Fe-S] cluster scaffold protein carrying a [4Fe-4S]2+ cluster + 2 S-Adenosyl-L-methionine + 2 Reduced [2Fe-2S] ferredoxin + 8 H+ <=> Dihydrolipoylprotein + [Fe-S] cluster scaffold protein + 2 Hydrogen sulfide + 4 Fe2+ + 2 L-Methionine + 2 5'-Deoxyadenosine + 2 Oxidized [2Fe-2S] ferredoxin (R12424, EC 2.8.1.8). Catalysed by lipoyl synthase: Lias (117712858).
(3) Dihydrolipoylprotein <=> Enzyme N6-(dihydrolipoyl)lysine. Dihydrolipoylprotein + Lipoyl-carrier protein E2 <=> Glycine cleavage system H + Enzyme N6-(dihydrolipoyl)lysine (R12432, EC 2.3.1.204). Catalysed by lipoyltransferase 1: Lipt1 (117722442).

[Betaine metabolism, animals, betaine => glycine (module M00974, complete in this genome)]
(1) Betaine <=> N,N-Dimethylglycine. Betaine + L-Homocysteine <=> N,N-Dimethylglycine + L-Methionine (R02821, EC 2.1.1.5). Catalysed by betaine-homocysteine S-methyltransferase: Bhmt (117700497), 117717310, Bhmt (143440394).
(2) N,N-Dimethylglycine <=> Sarcosine. N,N-Dimethylglycine + Tetrahydrofolate + Electron-transferring flavoprotein <=> Sarcosine + 5,10-Methylenetetrahydrofolate + Reduced electron-transferring flavoprotein (R01565, EC 1.5.8.4). Catalysed by dimethylglycine dehydrogenase: Dmgdh (117700509), Dmgdh (143440395).
(3) Sarcosine <=> Glycine. Sarcosine + Tetrahydrofolate + Electron-transferring flavoprotein <=> Glycine + 5,10-Methylenetetrahydrofolate + Reduced electron-transferring flavoprotein (R00611, EC 1.5.8.3). Catalysed by sarcosine dehydrogenase: Sardh (117704184).

[GDP-Man biosynthesis, Man => GDP-Man (module M01015, complete in this genome)]
(1) D-Mannose <=> D-Mannose 6-phosphate. ATP + D-Mannose <=> ADP + D-Mannose 6-phosphate (R01326, EC 2.7.1.1). Catalysed by hexokinase: Hk3, Hk2, Hkdc1, Hk1.
(2) D-Mannose 6-phosphate <=> D-Mannose 1-phosphate (R01818, EC 5.4.2.8). Catalysed by phosphomannomutase: Pmm2 (117710550), Pmm1 (117719126).
(3) D-Mannose 1-phosphate <=> GDP-mannose. GTP + D-Mannose 1-phosphate <=> Diphosphate + GDP-mannose (R00885, EC 2.7.7.13). Catalysed by mannose-1-phosphate guanylyltransferase: Gmppb (117693200), Gmppa (117705948).

[GABA biosynthesis, eukaryotes, putrescine => GABA (module M00135, complete in this genome)]
(1) Putrescine <=> N-Acetylputrescine. Reaction R01156. No gene is listed for this step.
(2) N-Acetylputrescine <=> N4-Acetylaminobutanal. N-Acetylputrescine + H2O + Oxygen <=> N4-Acetylaminobutanal + Ammonia + Hydrogen peroxide (R04025, EC 1.4.3.4). Catalysed by monoamine oxidase: Maoa (117694748), Maob (117695517).
(3) N4-Acetylaminobutanal <=> 4-Acetamidobutanoate. N4-Acetylaminobutanal + NAD+ + H2O <=> 4-Acetamidobutanoate + NADH + H+ (R05050, EC 1.2.1.3). Catalysed by aldehyde dehydrogenase (NAD+): Aldh2 (117697986), Aldh1b1 (117708829), Aldh3a2 (117710937), Aldh2 (143437723); aldehyde dehydrogenase family 9 member A1: Aldh9a1 (117716148); aldehyde dehydrogenase family 7 member A1: Aldh7a1.
(4) 4-Acetamidobutanoate <=> 4-Aminobutanoate. Reaction R01987. No gene is listed for this step.

[Lactosylceramide biosynthesis (module M00066, complete in this genome)]
(1) N-Acylsphingosine <=> Glucosylceramide. UDP-glucose + N-Acylsphingosine <=> UDP + Glucosylceramide (R01497, EC 2.4.1.80). Catalysed by ceramide glucosyltransferase: Ugcg (117708951).
(2) Glucosylceramide <=> Lactosylceramide. Glucosylceramide + UDP-alpha-D-galactose <=> Lactosylceramide + UDP (R03354, EC 2.4.1.274). Catalysed by beta-1,4-galactosyltransferase 6: B4galt6 (117719807); beta-1,4-galactosyltransferase 5: B4galt5 (117702699).

[Glutathione biosynthesis, glutamate => glutathione (module M00118, complete in this genome)]
(1) L-Glutamate <=> gamma-L-Glutamyl-L-cysteine. ATP + L-Glutamate + L-Cysteine <=> ADP + Orthophosphate + gamma-L-Glutamyl-L-cysteine (R00894, EC 6.3.2.2). Catalysed by glutamate---cysteine ligase catalytic subunit: Gclc (117712805); glutamate---cysteine ligase regulatory subunit: Gclm (117707820).
(2) gamma-L-Glutamyl-L-cysteine <=> Glutathione. ATP + gamma-L-Glutamyl-L-cysteine + Glycine <=> ADP + Orthophosphate + Glutathione (R00497, EC 6.3.2.3). Catalysed by glutathione synthase: Gss (117704356).

[Cholecalciferol biosynthesis (module M00103, complete in this genome)]
(1) 7-Dehydrocholesterol <=> Vitamin D3. 7-Dehydrocholesterol + hn <=> Vitamin D3 (R03311). Non-enzymatic.
(2) Vitamin D3 <=> Calcidiol. Calcidiol + [Oxidized NADPH---hemoprotein reductase] + H2O <=> Vitamin D3 + [Reduced NADPH---hemoprotein reductase] + Oxygen (R03611, EC 1.14.14.24). Catalysed by vitamin D 25-hydroxylase: Cyp2r1 (117697704).
(3) Calcidiol <=> Calcitriol. Calcidiol + 2 Reduced adrenal ferredoxin + 2 H+ + Oxygen <=> Calcitriol + Oxidized adrenal ferredoxin + H2O (R03610, EC 1.14.15.18). Catalysed by calcidiol 1-monooxygenase (25-hydroxyvitamin D3 1alpha-hydroxylase): Cyp27b1 (143436276).

[Sphingosine degradation (module M00100, complete in this genome)]
(1) Sphingosine <=> Sphingosine 1-phosphate. Sphingosine + ATP <=> Sphingosine 1-phosphate + ADP (R01926, EC 2.7.1.91). Catalysed by sphingosine kinase: Sphk2 (117707319), Sphk1 (117711591).
(2) Sphingosine 1-phosphate <=> Ethanolamine phosphate. Sphingosine 1-phosphate <=> Ethanolamine phosphate + Hexadecenal (R06516, EC 4.1.2.27). Catalysed by sphinganine-1-phosphate aldolase: Sgpl1 (117724427).

[Glycosphingolipid biosynthesis, globo-series, LacCer => Gb4Cer (module M00068, complete in this genome)]
(1) Lactosylceramide <=> Globotriaosylceramide. UDP-D-galactose + Lactosylceramide <=> UDP + Globotriaosylceramide (R05960, EC 2.4.1.228). Catalysed by lactosylceramide 4-alpha-galactosyltransferase: A4galt (117718431).
(2) Globotriaosylceramide <=> Globoside. UDP-N-acetyl-D-galactosamine + Globotriaosylceramide <=> UDP + Globoside (R05962, EC 2.4.1.79). Catalysed by galactosylgalactosylglucosylceramide beta-D-acetylgalactosaminyltransferase: B3galnt1 (117707692).

[Glycosphingolipid biosynthesis, lacto-series, LacCer => Lc4Cer (module M00070, complete in this genome)]
(1) Lactosylceramide <=> Lc3Cer. UDP-N-acetyl-D-glucosamine + Lactosylceramide <=> UDP + Lc3Cer (R05971, EC 2.4.1.206). Catalysed by beta-1,3-N-acetylglucosaminyltransferase 5: B3gnt5 (117718282).
(2) Lc3Cer <=> Lc4Cer. UDP-D-galactose + Lc3Cer <=> UDP + Lc4Cer (R06006, EC 2.4.1.86). Catalysed by beta-1,3-galactosyltransferase 5: B3galt5 (117718292); beta-1,3-galactosyltransferase 1: B3galt1 (117704646); beta-1,3-galactosyltransferase 2: B3galt2 (117716111).
